agita_genomic (mishakula-group/Dechloromonas_agitata_GSM): L-arginine biosynthesis IV (archaebacteria)
Organism: an organism or community that the file does not name
5 reactions and 4 genes.

reaction | equation | compartment | EC | gene rule | PMID
hydrogen-carbonate:L-glutamine amido-ligase (ADP-forming, carbamate-phosphorylating) | H2O-c0 + 2 ATP-c0 + L-Glutamine-c0 + H2CO3-c0 -> Phosphate-c0 + 2 H+-c0 + 2 ADP-c0 + L-Glutamate-c0 + Carbamoylphosphate-c0 | cytosol | 6.3.5.5, 2.7.2.9 | NZ_KI912532_1_33370_30170 and NZ_KI912532_1_34528_33422 | -
Carbamoyl-phosphate:L-ornithine carbamoyltransferase | Carbamoylphosphate-c0 + Ornithine-c0 -> Phosphate-c0 + H+-c0 + Citrulline-c0 | cytosol | 2.1.3.3 | - | -
L-Citrulline:L-aspartate ligase (AMP-forming) | ATP-c0 + L-Aspartate-c0 + Citrulline-c0 -> PPi-c0 + 2 H+-c0 + AMP-c0 + L-Argininosuccinate-c0 | cytosol | 6.3.4.5 | NZ_KI912532_1_2081739_2082914 | -
2-(Nomega-L-arginino)succinate arginine-lyase (fumarate-forming) | L-Argininosuccinate-c0 <-> Fumarate-c0 + L-Arginine-c0 | cytosol | 4.3.2.1 | NZ_KI912532_1_1426874_1425516 | -
R07641 | NH3-c0 + 2 ATP-c0 + H2CO3-c0 -> Phosphate-c0 + 2 H+-c0 + 2 ADP-c0 + Carbamoylphosphate-c0 | cytosol | 6.3.5.5, 2.7.2.9 | NZ_KI912532_1_33370_30170 and NZ_KI912532_1_34528_33422 | -

Genes: NZ_KI912532_1_33370_30170, NZ_KI912532_1_34528_33422, NZ_KI912532_1_1426874_1425516, NZ_KI912532_1_2081739_2082914